One subsystem of 1262932.0 (lanl/friendlyNets), a genome-scale metabolic model of Prevotella sp. CAG:604: 3 reactions and 2 genes.
The model file names no subsystems; reactions are grouped by the subsystem or pathway that their identifiers have in BiGG, VMH, KEGG or MetaCyc, so a group may be only a fragment of its pathway.

1. carbonate hydro-lyase (carbon-dioxide-forming), EC 4.2.1.1
   H+ + H2CO3 <=> H2O + CO2  (cytosol)
   Genes: CDA53462.1

2. ammonia:NAD+ oxidoreductase, EC 1.7.1.10, 1.7.99.1
   H2O + NAD + NH3 <=> Hydroxylamine + NADH + 2 H+  (cytosol)
   Genes: CDA54410.1

3. carbamate hydro-lyase, EC 3.5.1.110, 4.2.1.104
   Carbamate + 2 H+ => CO2 + NH3  (cytosol)

Subsystem: Nitrogen metabolism